Oxidative Phosphorylation in Escherichia coli str. K-12 substr. MG1655
Subsystem of tutorialUniversalDb (SBRG/MetPath), a genome-scale metabolic model of Escherichia coli str. K-12 substr. MG1655. It holds 52 reactions and 99 genes.

- ADP [cytosol] + Phosphate [cytosol] + 4 H+ [periplasm] <-> ATP [cytosol] + 3 H+ [cytosol] + H2O [cytosol]. ATP synthase (four protons for one ATP) (periplasm) (EC 3.6.3.14), encoded by ((atpF [b3736] and atpE [b3737] and atpB [b3738]) and (atpC [b3731] and atpD [b3732] and atpG [b3733] and atpA [b3734] and atpH [b3735]) and atpI [b3739]) or ((atpF [b3736] and atpE [b3737] and atpB [b3738]) and (atpC [b3731] and atpD [b3732] and atpG [b3733] and atpA [b3734] and atpH [b3735])).
- Gamma-butyrobetainyl-CoA + L-Carnitine <-> L-Carnitinyl-CoA + Gamma-butyrobetaine in the cytosol. Gamma-butyrobetainyl-CoA: carnitine CoA transferase (EC 2.8.3.21), encoded by caiB [b0038].
- L-Carnitinyl-CoA <-> D-carnitinyl-CoA in the cytosol. Carnitine-CoA racemase (EC 5.1.1), encoded by caiD [b0036].
- L-Carnitine + Crotonobetainyl-CoA <-> L-Carnitinyl-CoA + Crotonobetaine in the cytosol. Crotonobetainyl-CoA: carnitine CoA transferase (EC 2.8.3.21), encoded by caiB [b0038].
- L-Carnitinyl-CoA <-> Crotonobetainyl-CoA + H2O in the cytosol. Carnityl-CoA dehydratse (EC 4.2.1.149), encoded by caiD [b0036].
- ATP + CoA + Crotonobetaine -> ADP + Crotonobetainyl-CoA + Phosphate in the cytosol. Crotonobetaine-CoA Ligase, encoded by caiC [b0037].
- ATP + CoA + L-Carnitine -> ADP + L-Carnitinyl-CoA + Phosphate in the cytosol. Carnitine-CoA Ligase, encoded by caiC [b0037].
- ATP + CoA + D-Carnitine -> ADP + D-carnitinyl-CoA + Phosphate in the cytosol. D-Carnitine-CoA Ligase, encoded by caiC [b0037].
- 2 H+ [cytosol] + 0.5 O2 [cytosol] + Ubiquinol-8 [cytosol] -> H2O [cytosol] + Ubiquinone-8 [cytosol] + 2 H+ [periplasm]. Cytochrome oxidase bd (ubiquinol-8: 2 protons) (periplasm), encoded by (appC [b0978] and appB [b0979]) or (cydA [b0733] and cydB [b0734]).
- 4 H+ [cytosol] + 0.5 O2 [cytosol] + Ubiquinol-8 [cytosol] -> H2O [cytosol] + Ubiquinone-8 [cytosol] + 4 H+ [periplasm]. Cytochrome oxidase bo3 (ubiquinol-8: 4 protons) (periplasm), encoded by cyoD [b0429] and cyoC [b0430] and cyoB [b0431] and cyoA [b0432].
- 2 H+ [cytosol] + Ubiquinone-8 [cytosol] + Formate [periplasm] -> Ubiquinol-8 [cytosol] + CO2 [periplasm] + H+ [periplasm]. Formate dehydrogenase (quinone-8) (periplasm), encoded by (fdoI [b3892] and fdoH [b3893] and fdoG [b3894]) or (fdnG [b1474] and fdnH [b1475] and fdnI [b1476]).
- Glycerol 3-phosphate + Ubiquinone-8 -> Dihydroxyacetone phosphate + Ubiquinol-8 in the cytosol. Glycerol-3-phosphate dehydrogenase (ubiquinone-8), encoded by (glpA [b2241] and glpB [b2242] and glpC [b2243]) or glpD [b3426].
- Ubiquinone-8 [cytosol] + D-Glucose [periplasm] + H2O [periplasm] -> Ubiquinol-8 [cytosol] + D-Gluconate [periplasm] + H+ [periplasm]. Glucose dehydrogenase (ubiquinone-8 as acceptor) (periplasm), encoded by gcd [b0124] or yliI [b0837].
- 2 H+ [cytosol] + H2 [cytosol] + Ubiquinone-8 [cytosol] -> Ubiquinol-8 [cytosol] + 2 H+ [periplasm]. Hydrogenase (ubiquinone-8: 2 protons) (periplasm), encoded by (hyaA [b0972] and hyaB [b0973] and hyaC [b0974]) or (hybC [b2994] and hybB [b2995] and hybA [b2996] and hybO [b2997]) or (hycG [b2719] and hycF [b2720] and hycE [b2721] and hycD [b2722] and hycC [b2723] and hycB [b2724]).
- L-Lactate + Ubiquinone-8 -> Pyruvate + Ubiquinol-8 in the cytosol. L-Lactate dehydrogenase (ubiquinone) (EC 1.1.2.3), encoded by lldD [b3605] or (ykgE [b0306] and ykgF [b0307] and ykgG [b0308]).
- H2O + Pyruvate + Ubiquinone-8 -> Acetate + CO2 + Ubiquinol-8 in the cytosol. Pyruvate oxidase, encoded by poxB [b0871].
- D-Lactate + Ubiquinone-8 -> Pyruvate + Ubiquinol-8 in the cytosol. D-lactate dehydrogenase, encoded by dld [b2133].
- 4 H+ [cytosol] + NADH [cytosol] + Ubiquinone-8 [cytosol] -> NAD+ [cytosol] + Ubiquinol-8 [cytosol] + 3 H+ [periplasm]. NADH dehydrogenase (ubiquinone-8 & 3 protons) (periplasm) (EC 1.6.5.3), encoded by nuoN [b2276] and nuoM [b2277] and nuoL [b2278] and nuoK [b2279] and nuoJ [b2280] and nuoI [b2281] and nuoH [b2282] and nuoG [b2283] and nuoF [b2284] and nuoE [b2285] and nuoC [b2286] and nuoB [b2287] and nuoA [b2288].
- H+ + NADH + Ubiquinone-8 -> NAD+ + Ubiquinol-8 in the cytosol. NADH dehydrogenase (ubiquinone-8 ), encoded by ndh [b1109].
- H+ + NADPH + Ubiquinone-8 -> NADP+ + Ubiquinol-8 in the cytosol. NADPH Quinone Reductase (Ubiquinone-8), encoded by mdaB [b3028].
- NAD+ + NADPH -> NADH + NADP+ in the cytosol. NAD transhydrogenase (EC 1.6.1.1, 1.6.1.2, 1.6.1.3), encoded by sthA [b3962] or (pntB [b1602] and pntA [b1603]).
- 2 H+ [cytosol] + Nitrate [cytosol] + Ubiquinol-8 [cytosol] -> H2O [cytosol] + Nitrite [cytosol] + Ubiquinone-8 [cytosol] + 2 H+ [periplasm]. Nitrate reductase (Ubiquinol-8) (periplasm), encoded by (narV [b1465] and narW [b1466] and narY [b1467] and narZ [b1468]) or (narG [b1224] and narH [b1225] and narJ [b1226] and narI [b1227]).
- 5 H+ + 3 NADH + Nitrite -> 2 H2O + 3 NAD+ + Ammonium in the cytosol. Nitrite Reductase (NADH) (EC 1.7.1.15, 1.7.1.4), encoded by nirB [b3365] and nirD [b3366].
- ATP + Diphosphate <-> ADP + Inorganic triphosphate in the cytosol. Polyphosphate kinase, encoded by ppk [b2501].
- ATP + Phosphate <-> ADP + Diphosphate in the cytosol. Polyphosphate kinase, encoded by ppk [b2501].
- 2 O2 + Ubiquinol-8 -> 2 H+ + 2 Superoxide anion + Ubiquinone-8 in the cytosol. Quinol monooxygenase (Ubiquinol-8), encoded by ygiN [b3029].
- Ubiquinone-8 + Succinate -> Fumarate + Ubiquinol-8 in the cytosol. Succinate dehydrogenase (irreversible), encoded by sdhC [b0721] and sdhD [b0722] and sdhA [b0723] and sdhB [b0724].
- NADH [cytosol] + NADP+ [cytosol] + 2 H+ [periplasm] -> 2 H+ [cytosol] + NAD+ [cytosol] + NADPH [cytosol]. NAD(P) transhydrogenase (periplasm) (EC 1.6.1.1), encoded by pntB [b1602] and pntA [b1603].
- H+ + NADPH + Oxidized thioredoxin -> NADP+ + Reduced thioredoxin in the cytosol. Thioredoxin reductase (NADPH) (EC 1.6.4.5, 1.8.1.9), encoded by (trxA [b3781] and trxB [b0888]) or (trxB [b0888] and trxC [b2582]).
- 2 H+ [cytosol] + Menaquinol 8 [cytosol] + 0.5 O2 [cytosol] -> H2O [cytosol] + Menaquinone 8 [cytosol] + 2 H+ [periplasm]. Cytochrome oxidase bd (menaquinol-8: 2 protons) (periplasm), encoded by appC [b0978] and appB [b0979].
- 2 H+ [cytosol] + Menaquinone 8 [cytosol] + Formate [periplasm] -> Menaquinol 8 [cytosol] + CO2 [periplasm] + H+ [periplasm]. Formate Dehydrogenase (menaquinone-8) (periplasm), encoded by (fdnG [b1474] and fdnH [b1475] and fdnI [b1476]) or (fdoI [b3892] and fdoH [b3893] and fdoG [b3894]).
- Dimethyl sulfoxide + Menaquinol 8 -> Dimethyl sulfide + H2O + Menaquinone 8 in the cytosol. Dimethyl sulfoxide reductase (Menaquinol 8), encoded by (ynfE [b1587] and ynfF [b1588] and ynfG [b1589] and ynfH [b1590]) or (dmsA [b0894] and dmsB [b0895] and dmsC [b0896]).
- Glycerol 3-phosphate + Menaquinone 8 -> Dihydroxyacetone phosphate + Menaquinol 8 in the cytosol. Glycerol-3-phosphate dehydrogenase (menaquinone-8), encoded by glpA [b2241] and glpB [b2242] and glpC [b2243].
- Menaquinol 8 [cytosol] + Dimethyl sulfoxide [periplasm] -> Menaquinone 8 [cytosol] + Dimethyl sulfide [periplasm] + H2O [periplasm]. Dimethyl sulfoxide reductase (Menaquinol 8) (periplasm), encoded by torZ [b1872] and torY [b1873].
- 2 H+ [cytosol] + H2 [cytosol] + Menaquinone 8 [cytosol] -> Menaquinol 8 [cytosol] + 2 H+ [periplasm]. Hydrogenase (menaquinone8: 2 protons) (periplasm), encoded by (hyaA [b0972] and hyaB [b0973] and hyaC [b0974]) or (hybC [b2994] and hybB [b2995] and hybA [b2996] and hybO [b2997]).
- 2 H+ [cytosol] + Menaquinol 8 [cytosol] + Nitrate [cytosol] -> H2O [cytosol] + Menaquinone 8 [cytosol] + Nitrite [cytosol] + 2 H+ [periplasm]. Nitrate reductase (Menaquinol-8) (periplasm), encoded by (narV [b1465] and narW [b1466] and narY [b1467] and narZ [b1468]) or (narG [b1224] and narH [b1225] and narJ [b1226] and narI [b1227]).
- L-Lactate + Menaquinone 8 -> Menaquinol 8 + Pyruvate in the cytosol. L-Lactate dehydrogenase (menaquinone) (EC 1.1.2.3), encoded by lldD [b3605] or (ykgE [b0306] and ykgF [b0307] and ykgG [b0308]).
- Menaquinol 8 + 2 O2 -> 2 H+ + Menaquinone 8 + 2 Superoxide anion in the cytosol. Quinol monooxygenase (menaquinol 8), encoded by ygiN [b3029].
- H+ + Menaquinone 8 + NADH -> Menaquinol 8 + NAD+ in the cytosol. NADH dehydrogenase (menaquinone-8 & 0 protons), encoded by ndh [b1109].
- H+ + Menaquinol 8 + Trimethylamine N-oxide -> H2O + Menaquinone 8 + Trimethylamine in the cytosol. Trimethylamine N-oxide reductase (menaquinol 8), encoded by (dmsA [b0894] and dmsB [b0895] and dmsC [b0896]) or (ynfE [b1587] and ynfF [b1588] and ynfG [b1589] and ynfH [b1590]).
- 4 H+ [cytosol] + Menaquinone 8 [cytosol] + NADH [cytosol] -> Menaquinol 8 [cytosol] + NAD+ [cytosol] + 3 H+ [periplasm]. NADH dehydrogenase (menaquinone-8 & 3 protons) (periplasm) (EC 1.6.5.3), encoded by nuoN [b2276] and nuoM [b2277] and nuoL [b2278] and nuoK [b2279] and nuoJ [b2280] and nuoI [b2281] and nuoH [b2282] and nuoG [b2283] and nuoF [b2284] and nuoE [b2285] and nuoC [b2286] and nuoB [b2287] and nuoA [b2288].
- Menaquinol 8 [cytosol] + H+ [periplasm] + Trimethylamine N-oxide [periplasm] -> Menaquinone 8 [cytosol] + H2O [periplasm] + Trimethylamine [periplasm]. Trimethylamine N-oxide reductase (menaquinol 8) (periplasm), encoded by (torC [b0996] and torA [b0997]) or (torZ [b1872] and torY [b1873]).
- H+ + Menaquinone 8 + NADPH -> Menaquinol 8 + NADP+ in the cytosol. NADPH Quinone Reductase (Menaquinone-8), encoded by mdaB [b3028].
- 2-Demethylmenaquinol 8 + Dimethyl sulfoxide -> 2-Demethylmenaquinone 8 + Dimethyl sulfide + H2O in the cytosol. Dimethyl sulfoxide reductase (Demethylmenaquinol 8), encoded by dmsA [b0894] and dmsB [b0895] and dmsC [b0896].
- 2-Demethylmenaquinone 8 + Glycerol 3-phosphate -> 2-Demethylmenaquinol 8 + Dihydroxyacetone phosphate in the cytosol. Glycerol-3-phosphate dehydrogenase (demethylmenaquinone-8) (EC 1.1.99.5), encoded by glpA [b2241] and glpB [b2242] and glpC [b2243].
- 2-Demethylmenaquinol 8 [cytosol] + Dimethyl sulfoxide [periplasm] -> 2-Demethylmenaquinone 8 [cytosol] + Dimethyl sulfide [periplasm] + H2O [periplasm]. Dimethyl sulfoxide reductase (Demethylmenaquinol 8) (periplasm), encoded by torZ [b1872] and torY [b1873].
- 2-Demethylmenaquinone 8 [cytosol] + 2 H+ [cytosol] + H2 [cytosol] -> 2-Demethylmenaquinol 8 [cytosol] + 2 H+ [periplasm]. Hydrogenase (Demethylmenaquinone-8: 2 protons) (periplasm) (EC 1.18.99.1), encoded by (hyaA [b0972] and hyaB [b0973] and hyaC [b0974]) or (hybC [b2994] and hybB [b2995] and hybA [b2996] and hybO [b2997]).
- 2-Demethylmenaquinol 8 + H+ + Trimethylamine N-oxide -> 2-Demethylmenaquinone 8 + H2O + Trimethylamine in the cytosol. Trimethylamine N-oxide reductase (demethylmenaquinol 8), encoded by dmsA [b0894] and dmsB [b0895] and dmsC [b0896].
- 2-Demethylmenaquinone 8 [cytosol] + 4 H+ [cytosol] + NADH [cytosol] -> 2-Demethylmenaquinol 8 [cytosol] + NAD+ [cytosol] + 3 H+ [periplasm]. NADH dehydrogenase (demethylmenaquinone-8 & 3 protons) (periplasm) (EC 1.6.5.3), encoded by nuoN [b2276] and nuoM [b2277] and nuoL [b2278] and nuoK [b2279] and nuoJ [b2280] and nuoI [b2281] and nuoH [b2282] and nuoG [b2283] and nuoF [b2284] and nuoE [b2285] and nuoC [b2286] and nuoB [b2287] and nuoA [b2288].
- 2-Demethylmenaquinol 8 [cytosol] + H+ [periplasm] + Trimethylamine N-oxide [periplasm] -> 2-Demethylmenaquinone 8 [cytosol] + H2O [periplasm] + Trimethylamine [periplasm]. Trimethylamine N-oxide reductase (demethylmenaquinol 8) (periplasm), encoded by (torC [b0996] and torA [b0997]) or (torZ [b1872] and torY [b1873]).
- 2-Demethylmenaquinone 8 + H+ + NADH -> 2-Demethylmenaquinol 8 + NAD+ in the cytosol. NADH dehydrogenase (demethylmenaquinone-8 & 0 protons), encoded by ndh [b1109].
- 2-Demethylmenaquinone 8 + H+ + NADPH -> 2-Demethylmenaquinol 8 + NADP+ in the cytosol. NADPH Quinone Reductase (2-Demethylmenaquinone-8), encoded by mdaB [b3028].

Genes: atpF, atpE, atpB, atpC, atpD, atpG, atpA, atpH, atpI, caiB, caiC, caiD, appC, appB, cydA, cydB, cyoD, cyoC, cyoB, cyoA, ynfE, ynfF, ynfG, ynfH, dmsA, dmsB, dmsC, torZ, torY, fdoI, fdoH, fdoG, fdnG, fdnH, fdnI, glpA, glpB, glpC, glpD, gcd, yliI, hyaA, hyaB, hyaC, hybC, hybB, hybA, hybO, hycG, hycF, hycE, hycD, hycC, hycB, lldD, ykgE, ykgF, ykgG, dld, ndh, nuoN, nuoM, nuoL, nuoK, nuoJ, nuoI, nuoH, nuoG, nuoF, nuoE, nuoC, nuoB, nuoA, mdaB, sthA, pntB, pntA, narV, narW, narY, narZ, narG, narH, narJ, narI, nirB, nirD, poxB, ppk, ygiN, sdhC, sdhD, sdhA, sdhB, torC, torA, trxA, trxB, trxC